Pathway: 2-Oxocarboxylic acid metabolism - Pseudomonas sp. J380
KEGG pathway pssj01210
Organism: Pseudomonas sp. J380
Projected from a reference pathway through KEGG orthologs, so not all of it need apply to this organism.
Only part of this genome's gene assignments is listed here.
Class: Pathway map

2-Oxocarboxylic acids, also called 2-oxo acids and alpha-keto acids, are the most elementary set of metabolites that includes pyruvate (2-oxopropanoate), 2-oxobutanoate, oxaloacetate (2-oxosuccinate) and 2-oxoglutarate. This diagram illustrates the architecture of chain extension and modification reaction modules for 2-oxocarboxylic acids. The chain extension module RM001 is a tricarboxylic pathway where acetyl-CoA derived carbon is used to extend the chain length by one. The chain modification modules RM002 (including RM032) and RM033, together with a reductive amination step (RC00006 or RC00036), generate basic and branched-chain amino acids, respectively. The modification module RM030 is used in the biosynthesis of glucosinolates, a class of plant secondary metabolites, for conversion to oxime followed by addition of thio-glucose moiety. Furthermore, the chain extension from 2-oxoadipate to 2-oxosuberate is followed by coenzyme B biosynthesis in methonogenic archaea.

Ornithine biosynthesis, glutamate => ornithine (module M00028, partly present):
Step 1: L-Glutamate => N-Acetyl-L-glutamate. Acetyl-CoA + L-Glutamate <=> CoA + N-Acetyl-L-glutamate (R00259, EC 2.3.1.1). Catalysed by amino-acid N-acetyltransferase: argA (FXO12_19605).
Step 2: N-Acetyl-L-glutamate => N-Acetyl-L-glutamate 5-phosphate. ATP + N-Acetyl-L-glutamate <=> ADP + N-Acetyl-L-glutamate 5-phosphate (R02649, EC 2.7.2.8). Catalysed by acetylglutamate kinase: argB (FXO12_19035).
Step 3: N-Acetyl-L-glutamate 5-phosphate => N-Acetyl-L-glutamate 5-semialdehyde. Reaction R03443.
Step 4: N-Acetyl-L-glutamate 5-semialdehyde => N-Acetylornithine. Reaction R02283.
Step 5: N-Acetylornithine => L-Ornithine. N-Acetylornithine + H2O <=> Acetate + L-Ornithine (R00669, EC 3.5.1.16). Catalysed by acetylornithine deacetylase: argE (FXO12_19600).

Further reactions:
* 2-Oxoglutarate => Succinyl-CoA. 2-Oxoglutarate + CoA + NAD+ <=> Succinyl-CoA + CO2 + NADH + H+ (R08549, EC 1.2.1.105). Catalysed by dihydrolipoyl dehydrogenase: lpdA (FXO12_01515), lpdA (FXO12_08690).
* 2-Oxoadipate => Glutaryl-CoA. 2-Oxoadipate + CoA + NAD+ <=> Glutaryl-CoA + CO2 + NADH + H+ (R01933, EC 1.2.1.-). Catalysed by dihydrolipoyl dehydrogenase: lpdA.
* Pyruvate => Acetyl-CoA. Pyruvate + CoA + NAD+ <=> Acetyl-CoA + CO2 + NADH + H+ (R00209, EC 1.2.1.104). Catalysed by dihydrolipoyl dehydrogenase: lpdA.
* 3-Methyl-2-oxobutanoic acid => 2-Methylpropanoyl-CoA. 3-Methyl-2-oxobutanoic acid + CoA + NAD+ <=> 2-Methylpropanoyl-CoA + CO2 + NADH + H+ (R01210, EC 1.2.1.25). Catalysed by dihydrolipoyl dehydrogenase: lpdA.
* (S)-3-Methyl-2-oxopentanoic acid => (S)-2-Methylbutanoyl-CoA. (S)-3-Methyl-2-oxopentanoic acid + CoA + NAD+ <=> (S)-2-Methylbutanoyl-CoA + CO2 + NADH + H+ (R03171, EC 1.2.1.25). Catalysed by dihydrolipoyl dehydrogenase: lpdA.
* 4-Methyl-2-oxopentanoate => 3-Methylbutanoyl-CoA. 4-Methyl-2-oxopentanoate + CoA + NAD+ <=> 3-Methylbutanoyl-CoA + CO2 + NADH + H+ (R01651, EC 1.2.1.25). Catalysed by dihydrolipoyl dehydrogenase: lpdA.
